One subsystem of Path2Models BMID000000140617, a genome-scale metabolic model of Mycoplasma bovis (strain Hubei-1): 7 reactions and 10 genes.
The model assigns no subsystems; reactions are grouped by the KEGG pathway of their KEGG reaction, so a group may be only a fragment of its pathway. Arrows are two-way because the pipeline did not curate directions.

1. D-Ribulose-5-phosphate 3-epimerase, EC 5.1.3.1
   D-xylulose 5-phosphate(2-) ⇌ D-ribulose 5-phosphate(2-)  (intracellular)
   Genes: MMB_0220 or MetaCyc_GHJX_227_MONOMER

2. UTP:alpha-D-glucose-1-phosphate uridylyltransferase, EC 2.7.7.9
   H(+) + diphosphate(3-) + UDP-D-glucose(2-) ⇌ H(+) + UTP (3-) + alpha-D-glucose 1-phosphate(2-)  (intracellular)
   Genes: MMB_0493 or MetaCyc_GHJX_517_MONOMER

3. 3-dehydro-L-gulonate-6-phosphate carboxy-lyase, EC 4.1.1.85
   H(+) + 3-dehydro-L-gulonate 6-phosphate ⇌ L-xylulose 5-phosphate(2-) + CO(2)  (intracellular)
   Genes: MMB_0681 or MetaCyc_GHJX_709_MONOMER

4. L-ribulose-5-phosphate 3-epimerase, EC 5.-.-.-, 5.1.3.1, 5.1.3.22
   L-xylulose 5-phosphate(2-) ⇌ L-ribulose 5-phosphate(2-)  (intracellular)
   Genes: MMB_0680 or MetaCyc_GHJX_708_MONOMER

5. L-ribulose-5-phosphate 4-epimerase, EC 5.1.3.4
   D-xylulose 5-phosphate(2-) ⇌ L-ribulose 5-phosphate(2-)  (intracellular)
   Genes: MetaCyc_GHJX_707_MONOMER

6. 3-Dehydro-L-gulonate:NAD+ 2-oxidoreductase, EC 1.1.1.130
   H(+) + NADH(2-) + 2,3-diketogulonate ⇌ 3-dehydro-L-gulonate + NAD(+)  (intracellular)

7. ATP:3-dehydro-L-gulonate 6-phosphotransferase, EC 2.7.1.53
   H(+) + 3-dehydro-L-gulonate 6-phosphate + ADP ⇌ ATP + 3-dehydro-L-gulonate  (intracellular)
   Genes: MetaCyc_GHJX_323_MONOMER

Genes: MMB_0220, MetaCyc_GHJX_227_MONOMER, MMB_0493, MetaCyc_GHJX_517_MONOMER, MMB_0681, MetaCyc_GHJX_709_MONOMER, MMB_0680, MetaCyc_GHJX_708_MONOMER, MetaCyc_GHJX_707_MONOMER, MetaCyc_GHJX_323_MONOMER

Subsystem: Pentose and glucuronate interconversions